272563.120.PATRIC.KEGGprot.bhi (csbl/cdifficile_diet_interactions): genome-scale metabolic model of an organism or community that the file does not name
File 272563.120.PATRIC.KEGGprot.bhi.sbml in the GitHub repository csbl/cdifficile_diet_interactions.

The model has 1099 reactions, 1212 metabolites and 1216 genes. Metabolites by compartment: cytosol 1166, extracellular 46.
The model file names no subsystems; reactions are grouped by the subsystem or pathway that their identifiers have in BiGG, VMH, KEGG or MetaCyc, so a group may be only a fragment of its pathway.

Subsystems (reactions, genes):
- Reactions with no subsystem: 107, 187
- Purine metabolism: 73, 85
- Pyrimidine metabolism: 60, 55
- Exchange and demand reactions: 47, 0
- Porphyrin and chlorophyll metabolism: 39, 45
- Transport: 39, 0
- Glycolysis / Gluconeogenesis: 28, 68
- Cysteine and methionine metabolism: 26, 44
- Arginine and proline metabolism: 24, 48
- Fatty acid biosynthesis: 22, 15
- Glycine, serine and threonine metabolism: 21, 33
- Fructose and mannose metabolism: 19, 73
- Alanine, aspartate and glutamate metabolism: 19, 36
- Amino sugar and nucleotide sugar metabolism: 17, 26
- Starch and sucrose metabolism: 16, 37
- Pentose phosphate pathway: 16, 32
- Nicotinate and nicotinamide metabolism: 16, 17
- Ubiquinone and other terpenoid-quinone biosynthesis: 15, 27
- One carbon pool by folate: 15, 8
- Methane metabolism: 15, 29
- Phenylalanine, tyrosine and tryptophan biosynthesis: 15, 24
- Galactose metabolism: 14, 42
- Histidine metabolism: 14, 21
- Glycerophospholipid metabolism: 13, 20
- Valine, leucine and isoleucine biosynthesis: 13, 8
- Pantothenate and CoA biosynthesis: 13, 13
- Folate biosynthesis: 12, 16
- Terpenoid backbone biosynthesis: 12, 14
- Lysine biosynthesis: 12, 36
- Phenylalanine metabolism: 11, 34
- Biosynthesis of unsaturated fatty acids: 11, 5
- Riboflavin metabolism: 10, 15
- Tryptophan metabolism: 10, 11
- Vitamin B6 metabolism: 10, 5
- Glyoxylate and dicarboxylate metabolism: 9, 21
- Pyruvate metabolism: 9, 26
- Thiamine metabolism: 9, 16
- Selenocompound metabolism: 8, 25
- Fatty Acid Degradation: 8, 17
- Pentose and glucuronate interconversions: 8, 16
- Glycerolipid metabolism: 8, 15
- Propanoate metabolism: 8, 13
- Peptidoglycan biosynthesis: 8, 10
- Drug metabolism - other enzymes: 8, 13
- Glutathione metabolism: 8, 7
- Chloroalkane and chloroalkene degradation: 7, 9
- Chlorocyclohexane and chlorobenzene degradation: 7, 4
- Toluene degradation: 7, 4
- Nitrogen metabolism: 7, 17
- Butanoate metabolism: 7, 16
- Valine, leucine and isoleucine degradation: 6, 3
- Glucosinolate biosynthesis: 6, 1
- Tyrosine metabolism: 5, 7
- Citrate cycle (TCA cycle): 5, 5
- Sulfur metabolism: 5, 6
- Cyanoamino acid metabolism: 5, 5
- D-Glutamine and D-glutamate metabolism: 4, 5
- Lipopolysaccharide biosynthesis: 4, 4
- Aminobenzoate degradation: 4, 8
- Lysine degradation: 4, 4
- Benzoate degradation: 4, 9
- D-Arginine and D-ornithine metabolism: 4, 4
- beta-Alanine metabolism: 4, 4
- Phenylpropanoid biosynthesis: 4, 4
- Monoterpenoid biosynthesis: 4, 1
- Fluorobenzoate degradation: 3, 3
- D-Alanine metabolism: 3, 6
- Taurine and hypotaurine metabolism: 3, 5
- Styrene degradation: 3, 6
- Streptomycin biosynthesis: 3, 13
- Ascorbate and aldarate metabolism: 3, 14
- Lipoic acid metabolism: 3, 4
- Sphingolipid metabolism: 3, 4
- fatty acid beta-oxidation II (peroxisome): 3, 6
- Limonene and pinene degradation: 3, 4
- Biotin metabolism: 3, 4
- Drug metabolism - cytochrome P450: 3, 2
- Fatty acid elongation: 2, 5
- Naphthalene degradation: 2, 5
- molybdenum cofactor biosynthesis: 2, 9
- Caprolactam degradation: 2, 4
- Butirosin and neomycin biosynthesis: 2, 3
- Inositol phosphate metabolism: 2, 3
- Carbon fixation in photosynthetic organisms: 2, 8
- Arachidonic acid metabolism: 2, 1
- Carbon fixation pathways in prokaryotes: 2, 2
- Synthesis and degradation of ketone bodies: 2, 2
- Phosphonate and phosphinate metabolism: 2, 2
- glycerol degradation V: 1, 3
- S-methyl-5'-thioadenosine degradation III: 1, 5
- trehalose degradation I (low osmolarity): 1, 6
- Ether lipid metabolism: 1, 1
- N-Glycan biosynthesis: 1, 2
- Biosynthesis of 12-, 14- and 16-membered macrolides: 1, 1
- Steroid degradation: 1, 1
- enterobacterial common antigen biosynthesis: 1, 1
- Tropane, piperidine and pyridine alkaloid biosynthesis: 1, 2
- Steroid hormone biosynthesis: 1, 2
- acetyl-CoA fermentation to butanoate II: 1, 1
- superpathway of (Kdo)2-lipid A biosynthesis: 1, 3
- pyruvate fermentation to acetate and lactate I: 1, 5
- vancomycin resistance I: 1, 1
- nylon-6 oligomer degradation: 1, 1
- lactose degradation II: 1, 1
- Biosynthesis of ansamycins: 1, 6
- cyanate degradation: 1, 2
- citrate lyase activation: 1, 1
- C5-Branched dibasic acid metabolism: 1, 1
- Aminoacyl-tRNA biosynthesis: 1, 1
- Carotenoid biosynthesis: 1, 1
- Geraniol degradation: 1, 1
- Metabolism of xenobiotics by cytochrome P450: 1, 2
- Retinol metabolism: 1, 2
- superpathway of cytosolic glycolysis (plants), pyruvate dehydrogenase and TCA cycle: 1, 2
- Xylene degradation: 1, 1
- Biosynthesis of vancomycin group antibiotics: 1, 2
- assimilatory sulfate reduction II: 1, 0
- nitrate reduction I (denitrification): 1, 0
- oleoresin monoterpene volatiles biosynthesis: 1, 0
- rubber biosynthesis: 1, 0
- 4-aminophenol degradation: 1, 0
- iron reduction and absorption: 1, 0
- superpathway of pyrimidine deoxyribonucleotides de novo biosynthesis (E. coli): 1, 0
- L-lysine biosynthesis I: 1, 0
- L-methionine biosynthesis IV (archaea): 1, 0
- L-histidine degradation I: 1, 0
- poly(ribitol phosphate) wall teichoic acid biosynthesis I (B. subtilis): 1, 0
- superpathway of purine nucleotides de novo biosynthesis II: 1, 0
- ATP biosynthesis: 1, 0
- 1,3-propanediol biosynthesis (engineered): 1, 0
- hydrogen production I: 1, 0

Biomass reaction Biomass Reaction: 0.4 Protein biosynthesis + 0.15 RNA transcription + 0.05 DNA replication + 0.05 Lipid + 0.2 Cell Wall polymer + 0.2 Cofactor Pool + 20 H2O + 20 ATP => Biomass + 20 ADP + 20 Phosphate